Phosphatidylethanolamine Biosynthesis PE(20:4(5Z,8Z,11Z,14Z)-OH(16R)/14:0) (SMP0127439, PW129058)

Organism: Homo sapiens
Category: Metabolic

Description
Phosphatidylethanolamines (PE) are a class of phospholipids that incorporate a phosphoric acid headgroup into a diacylglycerol backbone. They are the second most abundant phospholipid in eukaryotic cell membranes, and contrary to phosphatidylcholine, it is concentrated with phosphatidylserine in the cell membrane's inner leaflet. In Homo sapiens, there exist two phosphatidylethanolamine biosynthesis pathways. In the visualization, all enzymes that are dark green in colour are membrane-localized. The first pathway synthesizes phosphatidylethanolamine from ethanolamine via the Kennedy pathway. First, the cytosol-localized enzyme choline/ethanolamine kinase catalyzes the conversion of choline into phosphocholine. Second, choline-phosphate cytidylyltransferase, localized to the endoplasmic reticulum membrane, catalyzes the conversion of phosphocholine to CDP-choline. Last, choline/ethanolaminephosphotransferase catalyzes phosphatidylcholine biosynthesis from CDP-choline. It requires either magnesium or manganese ions as cofactors. Phosphatidylethanolamine is also synthesized from phosphatidylserine at the mitochondrial inner membrane by phosphatidylserine decarboxylase. Phosphatidylserine, itself, is synthesized using a base-exchange reaction with phosphatidylcholine. This reaction is catalyzed by phosphatidylserine synthase which is located in the endoplasmic reticulum membrane.

Reactions among these elements
1. Ethanolamine + Adenosine triphosphate => O-Phosphoethanolamine + Adenosine diphosphate + Hydrogen Ion; catalysed by Choline/ethanolamine kinase (CHKA)
2. Cytidine triphosphate + O-Phosphoethanolamine => Pyrophosphate + CDP-ethanolamine; catalysed by Ethanolamine-phosphate cytidylyltransferase (PCYT2)

Proteins
Choline/ethanolamine kinase (CHKB, Q9Y259); Ethanolamine-phosphate cytidylyltransferase (PCYT2, Q99447); PhosphatidylSerine SYnthase; Choline/EthanolaminePhosphoTransferase

Genes in the diagram
CHKA, PTDSS1, PISD, CEPT1

Metabolites
Adenosine diphosphate; Adenosine triphosphate; Carbon dioxide; CDP-ethanolamine; Choline; Cytidine monophosphate; Cytidine triphosphate; Ethanolamine; Hydrogen Ion; L-Serine; O-Phosphoethanolamine; Phosphatidylcholine; Pyrophosphate

References
PMID 22791820, PMID 10893425, PMID 19915674, PMID 1618328, PMID 16554811, PMID 15489334, PMID 9083101, PMID 14702039